One subsystem of 109790.33 (emmamglass/ProbioticsAndWomensHealth), a genome-scale metabolic model of Lactobacillus jensenii: 54 reactions and 32 genes.
The model file names no subsystems; reactions are grouped by the subsystem or pathway that their identifiers have in BiGG, VMH, KEGG or MetaCyc, so a group may be only a fragment of its pathway.
The model names genes by KEGG entries, such as marj:MARI_26670. These are probably homologs, not this organism's own genes.

1. 5'-Nucleotidase (Dcmp), EC 3.1.3.-, 3.1.3.5
   dCMP + H2O => Deoxycytidine + Phosphate  (cytosol)
   Genes: marj:MARI_26670 or baci:B1NLA3E_18730 or ibu:IB211_02953c or bih:BIP78_1623

2. Deoxycytidine aminohydrolase, EC 3.5.4.14, 3.5.4.5
   H2O + H+ + Deoxycytidine <=> NH3 + Deoxyuridine  (cytosol)
   Genes: lje:BUE77_04325 or sagp:V193_04415

3. deoxyuridine:orthophosphate 2-deoxy-D-ribosyltransferase, EC 2.4.2.1, 2.4.2.23, 2.4.2.3
   Phosphate + Deoxyuridine <=> Uracil + deoxyribose-1-phosphate  (cytosol)
   Genes: atm:ANT_25940

4. Uridine:Phosphate Alpha-D-Ribosyltransferase, EC 2.4.2.2, 2.4.2.3
   Phosphate + Uridine <=> Uracil + Ribose 1-phosphate  (cytosol)
   Genes: atm:ANT_25940

5. UMP diphosphorylase, EC 2.4.2.9
   Uracil + PRPP => PPi + H+ + UMP  (cytosol)
   Genes: lje:BUE77_06075

6. Rxnqt-4150, EC 3.1.3.5
   UMP + H2O => Uridine + Phosphate  (cytosol)
   Genes: baci:B1NLA3E_18730 or ibu:IB211_02953c or bih:BIP78_1623

7. ITP:uridine 5'-phosphotransferase, EC 2.7.1.48
   ITP + Uridine <=> IDP + H+ + UMP  (cytosol)
   Genes: lje:BUE77_02765

8. ITP:cytidine 5'-phosphotransferase, EC 2.7.1.48
   ITP + Cytidine <=> CMP + H+ + IDP  (cytosol)
   Genes: lje:BUE77_02765

9. dUTP:uridine 5'-phosphotransferase, EC 2.7.1.48
   dUTP + Uridine <=> dUDP + H+ + UMP  (cytosol)
   Genes: lje:BUE77_02765

10. dGTP:uridine 5'-phosphotransferase, EC 2.7.1.48
   dGTP + Uridine <=> dGDP + H+ + UMP  (cytosol)
   Genes: lje:BUE77_02765

11. GTP:uridine 5'-phosphotransferase, EC 2.7.1.48
   GTP + Uridine <=> GDP + H+ + UMP  (cytosol)
   Genes: lje:BUE77_02765

12. UTP:uridine 5'-phosphotransferase, EC 2.7.1.48
   UTP + Uridine <=> UDP + H+ + UMP  (cytosol)
   Genes: lje:BUE77_02765

13. dCTP:uridine 5'-phosphotransferase, EC 2.7.1.48
   Uridine + dCTP <=> H+ + UMP + dCDP  (cytosol)
   Genes: lje:BUE77_02765

14. dTTP:uridine 5'-phosphotransferase, EC 2.7.1.48
   Uridine + TTP <=> H+ + UMP + dTDP  (cytosol)
   Genes: lje:BUE77_02765

15. ATP:uridine 5'-phosphotransferase, EC 2.7.1.48
   ATP + Uridine <=> ADP + H+ + UMP  (cytosol)
   Genes: lje:BUE77_02765

16. dATP:uridine 5'-phosphotransferase, EC 2.7.1.48
   dATP + Uridine <=> H+ + UMP + dADP  (cytosol)
   Genes: lje:BUE77_02765

17. Ump Kinase, EC 2.7.4.14, 2.7.4.22, 2.7.4.4
   ATP + H+ + UMP <=> ADP + UDP  (cytosol)
   Genes: lje:BUE77_03870 or lje:BUE77_05470

18. dATP:cytidine 5'-phosphotransferase, EC 2.7.1.48
   dATP + Cytidine <=> CMP + H+ + dADP  (cytosol)
   Genes: lje:BUE77_02765

19. dTTP:cytidine 5'-phosphotransferase, EC 2.7.1.48
   TTP + Cytidine <=> dTDP + CMP + H+  (cytosol)
   Genes: lje:BUE77_02765

20. Thymidylate Kinase, EC 2.7.4.12, 2.7.4.13, 2.7.4.9
   ATP + H+ + dTMP <=> ADP + dTDP  (cytosol)
   Genes: lje:BUE77_02250 or lje:BUE77_03350

21. Dtdp Phosphotransferase, EC 2.7.4.6
   ATP + dTDP <=> ADP + TTP  (cytosol)
   Genes: lje:BUE77_07605

22. dCTP:cytidine 5'-phosphotransferase, EC 2.7.1.48
   dCTP + Cytidine <=> dCDP + CMP + H+  (cytosol)
   Genes: lje:BUE77_02765

23. Cytidylate Kinase, EC 2.7.4.14, 2.7.4.25
   ATP + H+ + dCMP <=> ADP + dCDP  (cytosol)
   Genes: lje:BUE77_05470

24. Dcdp Phosphotransferase, EC 2.7.4.6
   ATP + dCDP <=> ADP + dCTP  (cytosol)
   Genes: lje:BUE77_07605

25. dGTP:cytidine 5'-phosphotransferase, EC 2.7.1.48
   dGTP + Cytidine <=> CMP + H+ + dGDP  (cytosol)
   Genes: lje:BUE77_02765

26. dUTP:cytidine 5'-phosphotransferase, EC 2.7.1.48
   dUTP + Cytidine <=> CMP + H+ + dUDP  (cytosol)
   Genes: lje:BUE77_02765

27. ATP:dUMP phosphotransferase, EC 2.7.4.4, 2.7.4.9
   ATP + H+ + dUMP <=> ADP + dUDP  (cytosol)
   Genes: lje:BUE77_02250 or lje:BUE77_03350

28. Dudp Phosphotransferase, EC 2.7.4.6
   ATP + dUDP <=> ADP + dUTP  (cytosol)
   Genes: lje:BUE77_07605

29. Dutp Pyrophosphatase, EC 3.6.1.19, 3.6.1.23
   H2O + dUTP => PPi + 2 H+ + dUMP  (cytosol)
   Genes: lje:BUE77_06975 or lje:BUE77_02110

30. 5'-Nucleotidase (Dump), EC 3.1.3.5
   dUMP + H2O => Deoxyuridine + Phosphate  (cytosol)
   Genes: marj:MARI_26670 or baci:B1NLA3E_18730 or ibu:IB211_02953c or bih:BIP78_1623

31. ATP:deoxyuridine 5'-phosphotransferase, EC 2.7.1.21
   ATP + Deoxyuridine <=> ADP + H+ + dUMP  (cytosol)
   Genes: lje:BUE77_06095

32. 5,10-Methylenetetrahydrofolate:dUMP C-methyltransferase, EC 2.1.1.45
   5-10-Methylenetetrahydrofolate + dUMP => dTMP + Dihydrofolate  (cytosol)
   Genes: lje:BUE77_04115

33. 5'-nucleotidase (dTMP), EC 3.1.3.35, 3.1.3.5
   dTMP + H2O => Thymidine + Phosphate  (cytosol)
   Genes: marj:MARI_26670 or baci:B1NLA3E_18730 or ibu:IB211_02953c or bih:BIP78_1623

34. ATP:thymidine 5'-phosphotransferase, EC 2.7.1.21
   Thymidine + ATP <=> dTMP + ADP + H+  (cytosol)
   Genes: lje:BUE77_06095

35. Dcmp Aminohydrolase, EC 3.5.4.12
   H2O + H+ + dCMP <=> NH3 + dUMP  (cytosol)
   Genes: lje:BUE77_01460

36. Cytidine Deaminase, EC 3.5.4.5
   H2O + H+ + Cytidine <=> NH3 + Uridine  (cytosol)
   Genes: lje:BUE77_04325 or sagp:V193_04415

37. Cytidine-5'-Monophosphate Phosphohydrolase, EC 3.1.3.5, 3.1.3.91
   CMP + H2O => Cytidine + Phosphate  (cytosol)
   Genes: baci:B1NLA3E_18730 or ibu:IB211_02953c or bih:BIP78_1623

38. UTP:cytidine 5'-phosphotransferase, EC 2.7.1.48
   UTP + Cytidine <=> UDP + CMP + H+  (cytosol)
   Genes: lje:BUE77_02765

39. ATP:cytidine 5'-phosphotransferase, EC 2.7.1.-, 2.7.1.213, 2.7.1.48
   ATP + Cytidine <=> ADP + CMP + H+  (cytosol)
   Genes: lje:BUE77_02765

40. GTP:cytidine 5'-phosphotransferase, EC 2.7.1.-, 2.7.1.48
   GTP + Cytidine <=> GDP + CMP + H+  (cytosol)
   Genes: lje:BUE77_02765

41. CARBPSYN-RXN, EC 6.3.5.5
   L-Glutamine + H2CO3 + H2O + 2 ATP => L-Glutamate + 2 ADP + Phosphate + 2 H+ + Carbamoylphosphate  (cytosol)
   Genes: bpb:bpr_I2540 or lje:BUE77_05005 or lje:BUE77_05010 or haxi:HAALTHF_04080n

42. Thioredoxin Reductase (Nadph), EC 1.6.4.5, 1.8.1.9
   trdox + NADPH + H+ <=> trdrd + NADP  (cytosol)
   Genes: req:REQ_25220 or bprs:CK3_07190 or lje:BUE77_03220 or carh:EGY05_06520

43. Cytidylate Kinase, EC 2.7.4.14, 2.7.4.25
   ATP + CMP + H+ <=> CDP + ADP  (cytosol)
   Genes: lje:BUE77_05470

44. ATP:CDP phosphotransferase, EC 2.7.4.6
   ATP + CDP <=> ADP + CTP  (cytosol)
   Genes: lje:BUE77_07605

45. 3-Hydroxypropionate:Nadp+ Oxidoreductase, EC 1.1.1.-, 1.1.1.298
   Hydracrylic acid + NADP <=> 3-Oxopropanoate + NADPH + H+  (cytosol)
   Genes: let:O77CONTIG1_00830

46. ATP:UDP phosphotransferase, EC 2.7.4.6
   ATP + UDP <=> ADP + UTP  (cytosol)
   Genes: lje:BUE77_07605

47. CTP synthase, EC 6.3.4.2
   H2O + ATP + L-Glutamine + UTP => ADP + Phosphate + L-Glutamate + CTP + 2 H+  (cytosol)
   Genes: hhm:BN341_18130 or lje:BUE77_01540

48. Utp:Ammonia Ligase (Adp-Forming), EC 6.3.4.2
   ATP + NH3 + UTP => ADP + Phosphate + CTP + 2 H+  (cytosol)
   Genes: hhm:BN341_18130 or lje:BUE77_01540

49. Atp:2'-Deoxy-5-Hydroxymethylcytidine-5'-Diphosphate Phosphotransferase, EC 2.7.4.6
   2'-Deoxy-5-hydroxymethylcytidine-5'-diphosphate + ATP <=> 2'-Deoxy-5-hydroxymethylcytidine-5'-triphosphate + ADP  (cytosol)
   Genes: lje:BUE77_07605

50. 2',3'-Cyclic UMP 3'-nucleotidohydrolase, EC 3.1.4.16
   2',3'-Cyclic UMP + H2O <=> 3'-UMP + H+  (cytosol)
   Genes: lje:BUE77_05545

51. 3'-nucleotidase (3'-UMP), EC 3.1.3.6
   H2O + 3'-UMP => Phosphate + Uridine  (cytosol)
   Genes: lje:BUE77_05545

52. 2',3'-Cyclic CMP 3'-nucleotidohydrolase, EC 3.1.4.16
   2',3'-Cyclic CMP + H2O <=> 3'-CMP + H+  (cytosol)
   Genes: lje:BUE77_05545

53. 3'-nucleotidase (3'-cMP), EC 3.1.3.6
   H2O + 3'-CMP => Phosphate + Cytidine  (cytosol)
   Genes: lje:BUE77_05545

54. (S)-Dihydroorotate:Nad+ Oxidoreductase, EC 1.3.1.14, 1.3.3.2
   S-Dihydroorotate + NAD <=> Orotate + NADH + H+  (cytosol)
   Genes: miw:EER00_00930

Subsystem: Pyrimidine metabolism